GCA_013009555.1 (dienerlab/2026_strain_course): erythro-tetrahydrobiopterin biosynthesis I
Organism: an organism or community that the file does not name
5 reactions and 1 gene.

1. GTP 7,8-8,9-dihydrolase, EC 3.5.4.16
   H2O + GTP -> 2 H+ + Formate + 7,8-Dihydroneopterin 3'-triphosphate  (cytosol)
   Genes: CP046176_1_3695
   KEGG R00424; MetaNetX MNXR100453

2. formamidopyrimidine nucleoside triphosphate amidohydrolase, EC 3.5.4.16
   H2O + Formamidopyrimidine nucleoside triphosphate <-> H+ + Formate + 2,5-Diaminopyrimidine nucleoside triphosphate  (cytosol)
   Genes: CP046176_1_3695
   MetaNetX MNXR105382

3. 2,5-Diaminopyrimidine nucleoside triphosphate mutase, EC 3.5.4.16
   2,5-Diaminopyrimidine nucleoside triphosphate <-> 2,5-Diamino-6-(5'-triphosphoryl-3',4'-trihydroxy-2'-oxopentyl)- amino-4-oxopyrimidine  (cytosol)
   Genes: CP046176_1_3695
   KEGG R05048; MetaNetX MNXR105383

4. 2-Amino-4-hydroxy-6-(erythro-1,2,3-trihydroxypropyl) dihydropteridine triphosphate hydrolase, EC 3.5.4.16
   2,5-Diamino-6-(5'-triphosphoryl-3',4'-trihydroxy-2'-oxopentyl)- amino-4-oxopyrimidine -> H2O + 7,8-Dihydroneopterin 3'-triphosphate  (cytosol)
   Genes: CP046176_1_3695
   KEGG R04639; MetaNetX MNXR105370

5. GTP 8,9-hydrolase, EC 3.5.4.16
   H2O + GTP -> H+ + Formamidopyrimidine nucleoside triphosphate  (cytosol)
   Genes: CP046176_1_3695
   MetaNetX MNXR105308